# Gluconeogenesis from L-Malic Acid (SMP0400005)

Organism: Pseudobutyrivibrio ruminis AD2017
Category: Metabolite Pathway / Metabolic
Propagated by homology from SMP0000839

## Description
Gluconeogenesis from L-malic acid starts from the introduction of L-malic acid into cytoplasm either through a C4 dicarboxylate / orotate:H+ symporter or a dicarboxylate transporter (succinic acid antiporter). L-malic acid is then metabolized through 3 possible ways: NAD driven malate dehydrogenase resulting in oxalacetic acid, NADP driven malate dehydrogenase B resulting pyruvic acid or malate dehydrogenase, NAD-requiring resulting in pyruvic acid. Oxalacetic acid is processed by phosphoenolpyruvate carboxykinase (ATP driven) while pyruvic acid is processed by phosphoenolpyruvate synthetase resulting in phosphoenolpyruvic acid. This compound is dehydrated by enolase resulting in an 2-phosphoglyceric acid which is then isomerized by 2,3-bisphosphoglycerate-independent phosphoglycerate mutase resulting in a 3-phosphoglyceric acid which is phosphorylated by an ATP driven phosphoglycerate kinase resulting in a glyceric acid 1,3-biphosphate. This compound undergoes an NADH driven glyceraldehyde 3-phosphate dehydrogenase reaction resulting in a D-Glyceraldehyde 3-phosphate which is first isomerized into dihydroxyacetone phosphate through an triosephosphate isomerase. D-glyceraldehyde 3-phosphate and Dihydroxyacetone phosphate react through a fructose biphosphate aldolase protein complex resulting in a fructose 1,6-biphosphate. Fructose 1,6-biphosphateis is metabolized by a fructose-1,6-bisphosphatase resulting in a Beta-D-fructofuranose 6-phosphate which is then isomerized into a Beta-D-glucose 6-phosphate through a glucose-6-phosphate isomerase.